pcSecPichia_NG (edkerk/pcSecYeastSpecies): Reactions with no subsystem (part 18 of 116)
Organism: Komagataella phaffii GS115
18053 reactions and 849 genes.

3344. PAS_chr1-1_0459_GPI_G6_COPII_GPI_ERGL1C_sec_Sec12p_Sar1p_Sec23p_Sec24p_Emp24p_Erp1p_Erp2p_Erv25p_Bos1p_Bet1p_complex Pre budding complex forming for GPI-anchored proteins
   H2O + GTP + PAS_chr1-1_0459_GPI_G6 => Phosphate + H+ + GDP + PAS_chr1-1_0459_GPI_G6_GPI_G1_COP  (endoplasmic reticulum)

3345. PAS_chr1-1_0459_GPI_G6_COPII_GPI_ERGL1C_sec_Sec12p_Sar1p_Shl23p_Lst1p_Emp24p_Erp1p_Erp2p_Erv25p_Bos1p_Bet1p_complex Pre budding complex forming for GPI-anchored proteins
   H2O + GTP + PAS_chr1-1_0459_GPI_G6 => Phosphate + H+ + GDP + PAS_chr1-1_0459_GPI_G6_GPI_G1_COP  (endoplasmic reticulum)

3346. PAS_chr1-3_0226_GPI_G6_M9_Survaliancecplx formation of misfoled protein_Yos9p_Hrd3p_Hrd1p_Usa1p_Der1p
   PAS_chr1-3_0226_GPI_G6_M9_misf_G4 => PAS_chr1-3_0226_GPI_G6_M9_misf_G5  (endoplasmic reticulum)

3347. PAS chr1-3 0226 GPI G6 M9 cycle accumulation
   PAS_chr1-3_0226_GPI_G6_M9_misf => PAS_chr1-3_0226_GPI_G6_M9_misf2  (endoplasmic reticulum)

3348. PAS chr1-3 0226 GPI G6 M9 cycle accumulation sec acc kar2p complex
   130 ATP + 130 H2O + PAS_chr1-3_0226_GPI_G6_M9_misf2 => 130 ADP + 130 Phosphate + 130 H+ + PAS_chr1-3_0226_GPI_G6_M9_misfolding_acc  (endoplasmic reticulum)

3349. PAS_chr1-4_0064_GPI_the luminal part of the protein is attached to a GPI anchor via a phosphoethanolaminethe luminal part of the protein is attached to a GPI anchor via a phosphoethanolamine_GPIR_complex
   6-O-2-O-((2-aminoethyl)phosphoryl)-alpha-D-mannosyl-(1-2)-{alpha-D-mannosyl-2-O-((2-aminoethyl)phosphoryl)-(1-2)-alpha-D-mannosyl-(1-6)-2-O-((2-aminoethyl)phosphoryl)-alpha-D-mannosyl-(1-4)-alpha-D-glucosaminyl}-O-acyl-1-phosphatidyl-1D-myo-inositol + PAS_chr1-4_0064 => H2O + PAS_chr1-4_0064_GPI_G1  (endoplasmic reticulum)

3350. PAS_chr1-4_0064_GPI_removes the acyl chain from the inositol_Bst1p
   PAS_chr1-4_0064_GPI_G1 => hdca + PAS_chr1-4_0064_GPI_G2  (endoplasmic reticulum)

3351. PAS_chr1-4_0064_GPI_removal of the unsaturated acyl chain at the sn-2 position of diacylglycerol to form lyso-GPI_Per1p
   H2O + PAS_chr1-4_0064_GPI_G2 => ocdcea + PAS_chr1-4_0064_GPI_G3  (endoplasmic reticulum)

3352. PAS_chr1-4_0064_GPI_C26 saturated acyl chain is transferred to the sn-2 position_Gup1p
   Hexacosanoyl-CoA + PAS_chr1-4_0064_GPI_G3 => H+ + CoA + PAS_chr1-4_0064_GPI_G4  (endoplasmic reticulum)

3353. PAS_chr1-4_0064_GPI_the lipid moiety is further changed to ceramide consisting of PHS with a hydroxy-C26 fatty acid_Cwh43p_Las21p_Mcd4p_complex
   Ceramide 3 Phytosphingosinen C260OH C44H89NO5 + PAS_chr1-4_0064_GPI_G4 => 1,2-Diacylglycerol, yeast-specific + PAS_chr1-4_0064_GPI_G5  (endoplasmic reticulum)

3354. PAS_chr1-4_0064_GPI_removes a PEtN on the second mannose_Ted1p
   H2O + PAS_chr1-4_0064_GPI_G5 => ethamp + PAS_chr1-4_0064_GPI_G6  (endoplasmic reticulum)

3355. PAS_chr2-1_0257_GPI_the luminal part of the protein is attached to a GPI anchor via a phosphoethanolaminethe luminal part of the protein is attached to a GPI anchor via a phosphoethanolamine_GPIR_complex
   6-O-2-O-((2-aminoethyl)phosphoryl)-alpha-D-mannosyl-(1-2)-{alpha-D-mannosyl-2-O-((2-aminoethyl)phosphoryl)-(1-2)-alpha-D-mannosyl-(1-6)-2-O-((2-aminoethyl)phosphoryl)-alpha-D-mannosyl-(1-4)-alpha-D-glucosaminyl}-O-acyl-1-phosphatidyl-1D-myo-inositol + PAS_chr2-1_0257 => H2O + PAS_chr2-1_0257_GPI_G1  (endoplasmic reticulum)

3356. PAS_chr2-1_0257_GPI_removes the acyl chain from the inositol_Bst1p
   PAS_chr2-1_0257_GPI_G1 => hdca + PAS_chr2-1_0257_GPI_G2  (endoplasmic reticulum)

3357. PAS_chr2-1_0257_GPI_removal of the unsaturated acyl chain at the sn-2 position of diacylglycerol to form lyso-GPI_Per1p
   H2O + PAS_chr2-1_0257_GPI_G2 => ocdcea + PAS_chr2-1_0257_GPI_G3  (endoplasmic reticulum)

3358. PAS_chr2-1_0257_GPI_C26 saturated acyl chain is transferred to the sn-2 position_Gup1p
   Hexacosanoyl-CoA + PAS_chr2-1_0257_GPI_G3 => H+ + CoA + PAS_chr2-1_0257_GPI_G4  (endoplasmic reticulum)

3359. PAS_chr2-1_0257_GPI_the lipid moiety is further changed to ceramide consisting of PHS with a hydroxy-C26 fatty acid_Cwh43p_Las21p_Mcd4p_complex
   Ceramide 3 Phytosphingosinen C260OH C44H89NO5 + PAS_chr2-1_0257_GPI_G4 => 1,2-Diacylglycerol, yeast-specific + PAS_chr2-1_0257_GPI_G5  (endoplasmic reticulum)

3360. PAS_chr2-1_0257_GPI_removes a PEtN on the second mannose_Ted1p
   H2O + PAS_chr2-1_0257_GPI_G5 => ethamp + PAS_chr2-1_0257_GPI_G6  (endoplasmic reticulum)

3361. PAS_chr2-2_0160_GPI_the luminal part of the protein is attached to a GPI anchor via a phosphoethanolaminethe luminal part of the protein is attached to a GPI anchor via a phosphoethanolamine_GPIR_complex
   6-O-2-O-((2-aminoethyl)phosphoryl)-alpha-D-mannosyl-(1-2)-{alpha-D-mannosyl-2-O-((2-aminoethyl)phosphoryl)-(1-2)-alpha-D-mannosyl-(1-6)-2-O-((2-aminoethyl)phosphoryl)-alpha-D-mannosyl-(1-4)-alpha-D-glucosaminyl}-O-acyl-1-phosphatidyl-1D-myo-inositol + PAS_chr2-2_0160 => H2O + PAS_chr2-2_0160_GPI_G1  (endoplasmic reticulum)

3362. PAS_chr2-2_0160_GPI_removes the acyl chain from the inositol_Bst1p
   PAS_chr2-2_0160_GPI_G1 => hdca + PAS_chr2-2_0160_GPI_G2  (endoplasmic reticulum)

3363. PAS_chr2-2_0160_GPI_removal of the unsaturated acyl chain at the sn-2 position of diacylglycerol to form lyso-GPI_Per1p
   H2O + PAS_chr2-2_0160_GPI_G2 => ocdcea + PAS_chr2-2_0160_GPI_G3  (endoplasmic reticulum)

3364. PAS_chr2-2_0160_GPI_C26 saturated acyl chain is transferred to the sn-2 position_Gup1p
   Hexacosanoyl-CoA + PAS_chr2-2_0160_GPI_G3 => H+ + CoA + PAS_chr2-2_0160_GPI_G4  (endoplasmic reticulum)

3365. PAS_chr2-2_0160_GPI_the lipid moiety is further changed to ceramide consisting of PHS with a hydroxy-C26 fatty acid_Cwh43p_Las21p_Mcd4p_complex
   Ceramide 3 Phytosphingosinen C260OH C44H89NO5 + PAS_chr2-2_0160_GPI_G4 => 1,2-Diacylglycerol, yeast-specific + PAS_chr2-2_0160_GPI_G5  (endoplasmic reticulum)

3366. PAS_chr2-2_0160_GPI_removes a PEtN on the second mannose_Ted1p
   H2O + PAS_chr2-2_0160_GPI_G5 => ethamp + PAS_chr2-2_0160_GPI_G6  (endoplasmic reticulum)

3367. PAS_chr2-2_0346_GPI_the luminal part of the protein is attached to a GPI anchor via a phosphoethanolaminethe luminal part of the protein is attached to a GPI anchor via a phosphoethanolamine_GPIR_complex
   6-O-2-O-((2-aminoethyl)phosphoryl)-alpha-D-mannosyl-(1-2)-{alpha-D-mannosyl-2-O-((2-aminoethyl)phosphoryl)-(1-2)-alpha-D-mannosyl-(1-6)-2-O-((2-aminoethyl)phosphoryl)-alpha-D-mannosyl-(1-4)-alpha-D-glucosaminyl}-O-acyl-1-phosphatidyl-1D-myo-inositol + PAS_chr2-2_0346 => H2O + PAS_chr2-2_0346_GPI_G1  (endoplasmic reticulum)

3368. PAS_chr2-2_0346_GPI_removes the acyl chain from the inositol_Bst1p
   PAS_chr2-2_0346_GPI_G1 => hdca + PAS_chr2-2_0346_GPI_G2  (endoplasmic reticulum)

3369. PAS_chr2-2_0346_GPI_removal of the unsaturated acyl chain at the sn-2 position of diacylglycerol to form lyso-GPI_Per1p
   H2O + PAS_chr2-2_0346_GPI_G2 => ocdcea + PAS_chr2-2_0346_GPI_G3  (endoplasmic reticulum)

3370. PAS_chr2-2_0346_GPI_C26 saturated acyl chain is transferred to the sn-2 position_Gup1p
   Hexacosanoyl-CoA + PAS_chr2-2_0346_GPI_G3 => H+ + CoA + PAS_chr2-2_0346_GPI_G4  (endoplasmic reticulum)

3371. PAS_chr2-2_0346_GPI_the lipid moiety is further changed to ceramide consisting of PHS with a hydroxy-C26 fatty acid_Cwh43p_Las21p_Mcd4p_complex
   Ceramide 3 Phytosphingosinen C260OH C44H89NO5 + PAS_chr2-2_0346_GPI_G4 => 1,2-Diacylglycerol, yeast-specific + PAS_chr2-2_0346_GPI_G5  (endoplasmic reticulum)

3372. PAS_chr2-2_0346_GPI_removes a PEtN on the second mannose_Ted1p
   H2O + PAS_chr2-2_0346_GPI_G5 => ethamp + PAS_chr2-2_0346_GPI_G6  (endoplasmic reticulum)

3373. PAS_chr3_0291_GPI_the luminal part of the protein is attached to a GPI anchor via a phosphoethanolaminethe luminal part of the protein is attached to a GPI anchor via a phosphoethanolamine_GPIR_complex
   6-O-2-O-((2-aminoethyl)phosphoryl)-alpha-D-mannosyl-(1-2)-{alpha-D-mannosyl-2-O-((2-aminoethyl)phosphoryl)-(1-2)-alpha-D-mannosyl-(1-6)-2-O-((2-aminoethyl)phosphoryl)-alpha-D-mannosyl-(1-4)-alpha-D-glucosaminyl}-O-acyl-1-phosphatidyl-1D-myo-inositol + PAS_chr3_0291 => H2O + PAS_chr3_0291_GPI_G1  (endoplasmic reticulum)

3374. PAS_chr3_0291_GPI_removes the acyl chain from the inositol_Bst1p
   PAS_chr3_0291_GPI_G1 => hdca + PAS_chr3_0291_GPI_G2  (endoplasmic reticulum)

3375. PAS_chr3_0291_GPI_removal of the unsaturated acyl chain at the sn-2 position of diacylglycerol to form lyso-GPI_Per1p
   H2O + PAS_chr3_0291_GPI_G2 => ocdcea + PAS_chr3_0291_GPI_G3  (endoplasmic reticulum)

3376. PAS_chr3_0291_GPI_C26 saturated acyl chain is transferred to the sn-2 position_Gup1p
   Hexacosanoyl-CoA + PAS_chr3_0291_GPI_G3 => H+ + CoA + PAS_chr3_0291_GPI_G4  (endoplasmic reticulum)

3377. PAS_chr3_0291_GPI_the lipid moiety is further changed to ceramide consisting of PHS with a hydroxy-C26 fatty acid_Cwh43p_Las21p_Mcd4p_complex
   Ceramide 3 Phytosphingosinen C260OH C44H89NO5 + PAS_chr3_0291_GPI_G4 => 1,2-Diacylglycerol, yeast-specific + PAS_chr3_0291_GPI_G5  (endoplasmic reticulum)

3378. PAS_chr3_0291_GPI_removes a PEtN on the second mannose_Ted1p
   H2O + PAS_chr3_0291_GPI_G5 => ethamp + PAS_chr3_0291_GPI_G6  (endoplasmic reticulum)

3379. PAS_chr3_0306_GPI_the luminal part of the protein is attached to a GPI anchor via a phosphoethanolaminethe luminal part of the protein is attached to a GPI anchor via a phosphoethanolamine_GPIR_complex
   6-O-2-O-((2-aminoethyl)phosphoryl)-alpha-D-mannosyl-(1-2)-{alpha-D-mannosyl-2-O-((2-aminoethyl)phosphoryl)-(1-2)-alpha-D-mannosyl-(1-6)-2-O-((2-aminoethyl)phosphoryl)-alpha-D-mannosyl-(1-4)-alpha-D-glucosaminyl}-O-acyl-1-phosphatidyl-1D-myo-inositol + PAS_chr3_0306 => H2O + PAS_chr3_0306_GPI_G1  (endoplasmic reticulum)

3380. PAS_chr3_0306_GPI_removes the acyl chain from the inositol_Bst1p
   PAS_chr3_0306_GPI_G1 => hdca + PAS_chr3_0306_GPI_G2  (endoplasmic reticulum)

3381. PAS_chr3_0306_GPI_removal of the unsaturated acyl chain at the sn-2 position of diacylglycerol to form lyso-GPI_Per1p
   H2O + PAS_chr3_0306_GPI_G2 => ocdcea + PAS_chr3_0306_GPI_G3  (endoplasmic reticulum)

3382. PAS_chr3_0306_GPI_C26 saturated acyl chain is transferred to the sn-2 position_Gup1p
   Hexacosanoyl-CoA + PAS_chr3_0306_GPI_G3 => H+ + CoA + PAS_chr3_0306_GPI_G4  (endoplasmic reticulum)

3383. PAS_chr3_0306_GPI_the lipid moiety is further changed to ceramide consisting of PHS with a hydroxy-C26 fatty acid_Cwh43p_Las21p_Mcd4p_complex
   Ceramide 3 Phytosphingosinen C260OH C44H89NO5 + PAS_chr3_0306_GPI_G4 => 1,2-Diacylglycerol, yeast-specific + PAS_chr3_0306_GPI_G5  (endoplasmic reticulum)

3384. PAS_chr3_0306_GPI_removes a PEtN on the second mannose_Ted1p
   H2O + PAS_chr3_0306_GPI_G5 => ethamp + PAS_chr3_0306_GPI_G6  (endoplasmic reticulum)

3385. PAS_chr3_0369_GPI_the luminal part of the protein is attached to a GPI anchor via a phosphoethanolaminethe luminal part of the protein is attached to a GPI anchor via a phosphoethanolamine_GPIR_complex
   6-O-2-O-((2-aminoethyl)phosphoryl)-alpha-D-mannosyl-(1-2)-{alpha-D-mannosyl-2-O-((2-aminoethyl)phosphoryl)-(1-2)-alpha-D-mannosyl-(1-6)-2-O-((2-aminoethyl)phosphoryl)-alpha-D-mannosyl-(1-4)-alpha-D-glucosaminyl}-O-acyl-1-phosphatidyl-1D-myo-inositol + PAS_chr3_0369 => H2O + PAS_chr3_0369_GPI_G1  (endoplasmic reticulum)

3386. PAS_chr3_0369_GPI_removes the acyl chain from the inositol_Bst1p
   PAS_chr3_0369_GPI_G1 => hdca + PAS_chr3_0369_GPI_G2  (endoplasmic reticulum)

3387. PAS_chr3_0369_GPI_removal of the unsaturated acyl chain at the sn-2 position of diacylglycerol to form lyso-GPI_Per1p
   H2O + PAS_chr3_0369_GPI_G2 => ocdcea + PAS_chr3_0369_GPI_G3  (endoplasmic reticulum)

3388. PAS_chr3_0369_GPI_C26 saturated acyl chain is transferred to the sn-2 position_Gup1p
   Hexacosanoyl-CoA + PAS_chr3_0369_GPI_G3 => H+ + CoA + PAS_chr3_0369_GPI_G4  (endoplasmic reticulum)

3389. PAS_chr3_0369_GPI_the lipid moiety is further changed to ceramide consisting of PHS with a hydroxy-C26 fatty acid_Cwh43p_Las21p_Mcd4p_complex
   Ceramide 3 Phytosphingosinen C260OH C44H89NO5 + PAS_chr3_0369_GPI_G4 => 1,2-Diacylglycerol, yeast-specific + PAS_chr3_0369_GPI_G5  (endoplasmic reticulum)

3390. PAS_chr3_0369_GPI_removes a PEtN on the second mannose_Ted1p
   H2O + PAS_chr3_0369_GPI_G5 => ethamp + PAS_chr3_0369_GPI_G6  (endoplasmic reticulum)

3391. PAS_chr3_0467_GPI_the luminal part of the protein is attached to a GPI anchor via a phosphoethanolaminethe luminal part of the protein is attached to a GPI anchor via a phosphoethanolamine_GPIR_complex
   6-O-2-O-((2-aminoethyl)phosphoryl)-alpha-D-mannosyl-(1-2)-{alpha-D-mannosyl-2-O-((2-aminoethyl)phosphoryl)-(1-2)-alpha-D-mannosyl-(1-6)-2-O-((2-aminoethyl)phosphoryl)-alpha-D-mannosyl-(1-4)-alpha-D-glucosaminyl}-O-acyl-1-phosphatidyl-1D-myo-inositol + PAS_chr3_0467 => H2O + PAS_chr3_0467_GPI_G1  (endoplasmic reticulum)

3392. PAS_chr3_0467_GPI_removes the acyl chain from the inositol_Bst1p
   PAS_chr3_0467_GPI_G1 => hdca + PAS_chr3_0467_GPI_G2  (endoplasmic reticulum)

3393. PAS_chr3_0467_GPI_removal of the unsaturated acyl chain at the sn-2 position of diacylglycerol to form lyso-GPI_Per1p
   H2O + PAS_chr3_0467_GPI_G2 => ocdcea + PAS_chr3_0467_GPI_G3  (endoplasmic reticulum)

3394. PAS_chr3_0467_GPI_C26 saturated acyl chain is transferred to the sn-2 position_Gup1p
   Hexacosanoyl-CoA + PAS_chr3_0467_GPI_G3 => H+ + CoA + PAS_chr3_0467_GPI_G4  (endoplasmic reticulum)

3395. PAS_chr3_0467_GPI_the lipid moiety is further changed to ceramide consisting of PHS with a hydroxy-C26 fatty acid_Cwh43p_Las21p_Mcd4p_complex
   Ceramide 3 Phytosphingosinen C260OH C44H89NO5 + PAS_chr3_0467_GPI_G4 => 1,2-Diacylglycerol, yeast-specific + PAS_chr3_0467_GPI_G5  (endoplasmic reticulum)

3396. PAS_chr3_0467_GPI_removes a PEtN on the second mannose_Ted1p
   H2O + PAS_chr3_0467_GPI_G5 => ethamp + PAS_chr3_0467_GPI_G6  (endoplasmic reticulum)

3397. PAS_chr3_1236_GPI_the luminal part of the protein is attached to a GPI anchor via a phosphoethanolaminethe luminal part of the protein is attached to a GPI anchor via a phosphoethanolamine_GPIR_complex
   6-O-2-O-((2-aminoethyl)phosphoryl)-alpha-D-mannosyl-(1-2)-{alpha-D-mannosyl-2-O-((2-aminoethyl)phosphoryl)-(1-2)-alpha-D-mannosyl-(1-6)-2-O-((2-aminoethyl)phosphoryl)-alpha-D-mannosyl-(1-4)-alpha-D-glucosaminyl}-O-acyl-1-phosphatidyl-1D-myo-inositol + PAS_chr3_1236 => H2O + PAS_chr3_1236_GPI_G1  (endoplasmic reticulum)

3398. PAS_chr3_1236_GPI_removes the acyl chain from the inositol_Bst1p
   PAS_chr3_1236_GPI_G1 => hdca + PAS_chr3_1236_GPI_G2  (endoplasmic reticulum)

3399. PAS_chr3_1236_GPI_removal of the unsaturated acyl chain at the sn-2 position of diacylglycerol to form lyso-GPI_Per1p
   H2O + PAS_chr3_1236_GPI_G2 => ocdcea + PAS_chr3_1236_GPI_G3  (endoplasmic reticulum)

3400. PAS_chr3_1236_GPI_C26 saturated acyl chain is transferred to the sn-2 position_Gup1p
   Hexacosanoyl-CoA + PAS_chr3_1236_GPI_G3 => H+ + CoA + PAS_chr3_1236_GPI_G4  (endoplasmic reticulum)

3401. PAS_chr3_1236_GPI_the lipid moiety is further changed to ceramide consisting of PHS with a hydroxy-C26 fatty acid_Cwh43p_Las21p_Mcd4p_complex
   Ceramide 3 Phytosphingosinen C260OH C44H89NO5 + PAS_chr3_1236_GPI_G4 => 1,2-Diacylglycerol, yeast-specific + PAS_chr3_1236_GPI_G5  (endoplasmic reticulum)

3402. PAS_chr3_1236_GPI_removes a PEtN on the second mannose_Ted1p
   H2O + PAS_chr3_1236_GPI_G5 => ethamp + PAS_chr3_1236_GPI_G6  (endoplasmic reticulum)

3403. PAS_chr4_0153_GPI_the luminal part of the protein is attached to a GPI anchor via a phosphoethanolaminethe luminal part of the protein is attached to a GPI anchor via a phosphoethanolamine_GPIR_complex
   6-O-2-O-((2-aminoethyl)phosphoryl)-alpha-D-mannosyl-(1-2)-{alpha-D-mannosyl-2-O-((2-aminoethyl)phosphoryl)-(1-2)-alpha-D-mannosyl-(1-6)-2-O-((2-aminoethyl)phosphoryl)-alpha-D-mannosyl-(1-4)-alpha-D-glucosaminyl}-O-acyl-1-phosphatidyl-1D-myo-inositol + PAS_chr4_0153 => H2O + PAS_chr4_0153_GPI_G1  (endoplasmic reticulum)

3404. PAS_chr4_0153_GPI_removes the acyl chain from the inositol_Bst1p
   PAS_chr4_0153_GPI_G1 => hdca + PAS_chr4_0153_GPI_G2  (endoplasmic reticulum)

3405. PAS_chr4_0153_GPI_removal of the unsaturated acyl chain at the sn-2 position of diacylglycerol to form lyso-GPI_Per1p
   H2O + PAS_chr4_0153_GPI_G2 => ocdcea + PAS_chr4_0153_GPI_G3  (endoplasmic reticulum)

3406. PAS_chr4_0153_GPI_C26 saturated acyl chain is transferred to the sn-2 position_Gup1p
   Hexacosanoyl-CoA + PAS_chr4_0153_GPI_G3 => H+ + CoA + PAS_chr4_0153_GPI_G4  (endoplasmic reticulum)

3407. PAS_chr4_0153_GPI_the lipid moiety is further changed to ceramide consisting of PHS with a hydroxy-C26 fatty acid_Cwh43p_Las21p_Mcd4p_complex
   Ceramide 3 Phytosphingosinen C260OH C44H89NO5 + PAS_chr4_0153_GPI_G4 => 1,2-Diacylglycerol, yeast-specific + PAS_chr4_0153_GPI_G5  (endoplasmic reticulum)

3408. PAS_chr4_0153_GPI_removes a PEtN on the second mannose_Ted1p
   H2O + PAS_chr4_0153_GPI_G5 => ethamp + PAS_chr4_0153_GPI_G6  (endoplasmic reticulum)

3409. PAS_chr4_0610_GPI_the luminal part of the protein is attached to a GPI anchor via a phosphoethanolaminethe luminal part of the protein is attached to a GPI anchor via a phosphoethanolamine_GPIR_complex
   6-O-2-O-((2-aminoethyl)phosphoryl)-alpha-D-mannosyl-(1-2)-{alpha-D-mannosyl-2-O-((2-aminoethyl)phosphoryl)-(1-2)-alpha-D-mannosyl-(1-6)-2-O-((2-aminoethyl)phosphoryl)-alpha-D-mannosyl-(1-4)-alpha-D-glucosaminyl}-O-acyl-1-phosphatidyl-1D-myo-inositol + PAS_chr4_0610 => H2O + PAS_chr4_0610_GPI_G1  (endoplasmic reticulum)

3410. PAS_chr4_0610_GPI_removes the acyl chain from the inositol_Bst1p
   PAS_chr4_0610_GPI_G1 => hdca + PAS_chr4_0610_GPI_G2  (endoplasmic reticulum)

3411. PAS_chr4_0610_GPI_removal of the unsaturated acyl chain at the sn-2 position of diacylglycerol to form lyso-GPI_Per1p
   H2O + PAS_chr4_0610_GPI_G2 => ocdcea + PAS_chr4_0610_GPI_G3  (endoplasmic reticulum)

3412. PAS_chr4_0610_GPI_C26 saturated acyl chain is transferred to the sn-2 position_Gup1p
   Hexacosanoyl-CoA + PAS_chr4_0610_GPI_G3 => H+ + CoA + PAS_chr4_0610_GPI_G4  (endoplasmic reticulum)

3413. PAS_chr4_0610_GPI_the lipid moiety is further changed to ceramide consisting of PHS with a hydroxy-C26 fatty acid_Cwh43p_Las21p_Mcd4p_complex
   Ceramide 3 Phytosphingosinen C260OH C44H89NO5 + PAS_chr4_0610_GPI_G4 => 1,2-Diacylglycerol, yeast-specific + PAS_chr4_0610_GPI_G5  (endoplasmic reticulum)

3414. PAS_chr4_0610_GPI_removes a PEtN on the second mannose_Ted1p
   H2O + PAS_chr4_0610_GPI_G5 => ethamp + PAS_chr4_0610_GPI_G6  (endoplasmic reticulum)

3415. PAS_chr4_0953_GPI_the luminal part of the protein is attached to a GPI anchor via a phosphoethanolaminethe luminal part of the protein is attached to a GPI anchor via a phosphoethanolamine_GPIR_complex
   6-O-2-O-((2-aminoethyl)phosphoryl)-alpha-D-mannosyl-(1-2)-{alpha-D-mannosyl-2-O-((2-aminoethyl)phosphoryl)-(1-2)-alpha-D-mannosyl-(1-6)-2-O-((2-aminoethyl)phosphoryl)-alpha-D-mannosyl-(1-4)-alpha-D-glucosaminyl}-O-acyl-1-phosphatidyl-1D-myo-inositol + PAS_chr4_0953 => H2O + PAS_chr4_0953_GPI_G1  (endoplasmic reticulum)

3416. PAS_chr4_0953_GPI_removes the acyl chain from the inositol_Bst1p
   PAS_chr4_0953_GPI_G1 => hdca + PAS_chr4_0953_GPI_G2  (endoplasmic reticulum)

3417. PAS_chr4_0953_GPI_removal of the unsaturated acyl chain at the sn-2 position of diacylglycerol to form lyso-GPI_Per1p
   H2O + PAS_chr4_0953_GPI_G2 => ocdcea + PAS_chr4_0953_GPI_G3  (endoplasmic reticulum)

3418. PAS_chr4_0953_GPI_C26 saturated acyl chain is transferred to the sn-2 position_Gup1p
   Hexacosanoyl-CoA + PAS_chr4_0953_GPI_G3 => H+ + CoA + PAS_chr4_0953_GPI_G4  (endoplasmic reticulum)

3419. PAS_chr4_0953_GPI_the lipid moiety is further changed to ceramide consisting of PHS with a hydroxy-C26 fatty acid_Cwh43p_Las21p_Mcd4p_complex
   Ceramide 3 Phytosphingosinen C260OH C44H89NO5 + PAS_chr4_0953_GPI_G4 => 1,2-Diacylglycerol, yeast-specific + PAS_chr4_0953_GPI_G5  (endoplasmic reticulum)

3420. PAS_chr4_0953_GPI_removes a PEtN on the second mannose_Ted1p
   H2O + PAS_chr4_0953_GPI_G5 => ethamp + PAS_chr4_0953_GPI_G6  (endoplasmic reticulum)

3421. PAS_chr1-1_0437_GPI_the luminal part of the protein is attached to a GPI anchor via a phosphoethanolaminethe luminal part of the protein is attached to a GPI anchor via a phosphoethanolamine_GPIR_complex
   6-O-2-O-((2-aminoethyl)phosphoryl)-alpha-D-mannosyl-(1-2)-{alpha-D-mannosyl-2-O-((2-aminoethyl)phosphoryl)-(1-2)-alpha-D-mannosyl-(1-6)-2-O-((2-aminoethyl)phosphoryl)-alpha-D-mannosyl-(1-4)-alpha-D-glucosaminyl}-O-acyl-1-phosphatidyl-1D-myo-inositol + PAS_chr1-1_0437 => H2O + PAS_chr1-1_0437_GPI_G1  (endoplasmic reticulum)

3422. PAS_chr1-1_0437_GPI_removes the acyl chain from the inositol_Bst1p
   PAS_chr1-1_0437_GPI_G1 => hdca + PAS_chr1-1_0437_GPI_G2  (endoplasmic reticulum)

3423. PAS_chr1-1_0437_GPI_removal of the unsaturated acyl chain at the sn-2 position of diacylglycerol to form lyso-GPI_Per1p
   H2O + PAS_chr1-1_0437_GPI_G2 => ocdcea + PAS_chr1-1_0437_GPI_G3  (endoplasmic reticulum)

3424. PAS_chr1-1_0437_GPI_C26 saturated acyl chain is transferred to the sn-2 position_Gup1p
   Hexacosanoyl-CoA + PAS_chr1-1_0437_GPI_G3 => H+ + CoA + PAS_chr1-1_0437_GPI_G4  (endoplasmic reticulum)

3425. PAS_chr1-1_0437_GPI_the lipid moiety is further changed to ceramide consisting of PHS with a hydroxy-C26 fatty acid_Cwh43p_Las21p_Mcd4p_complex
   Ceramide 3 Phytosphingosinen C260OH C44H89NO5 + PAS_chr1-1_0437_GPI_G4 => 1,2-Diacylglycerol, yeast-specific + PAS_chr1-1_0437_GPI_G5  (endoplasmic reticulum)

3426. PAS_chr1-1_0437_GPI_removes a PEtN on the second mannose_Ted1p
   H2O + PAS_chr1-1_0437_GPI_G5 => ethamp + PAS_chr1-1_0437_GPI_G6  (endoplasmic reticulum)

3427. PAS_chr1-3_0161_GPI_the luminal part of the protein is attached to a GPI anchor via a phosphoethanolaminethe luminal part of the protein is attached to a GPI anchor via a phosphoethanolamine_GPIR_complex
   6-O-2-O-((2-aminoethyl)phosphoryl)-alpha-D-mannosyl-(1-2)-{alpha-D-mannosyl-2-O-((2-aminoethyl)phosphoryl)-(1-2)-alpha-D-mannosyl-(1-6)-2-O-((2-aminoethyl)phosphoryl)-alpha-D-mannosyl-(1-4)-alpha-D-glucosaminyl}-O-acyl-1-phosphatidyl-1D-myo-inositol + PAS_chr1-3_0161 => H2O + PAS_chr1-3_0161_GPI_G1  (endoplasmic reticulum)

3428. PAS_chr1-3_0161_GPI_removes the acyl chain from the inositol_Bst1p
   PAS_chr1-3_0161_GPI_G1 => hdca + PAS_chr1-3_0161_GPI_G2  (endoplasmic reticulum)

3429. PAS_chr1-3_0161_GPI_removal of the unsaturated acyl chain at the sn-2 position of diacylglycerol to form lyso-GPI_Per1p
   H2O + PAS_chr1-3_0161_GPI_G2 => ocdcea + PAS_chr1-3_0161_GPI_G3  (endoplasmic reticulum)

3430. PAS_chr1-3_0161_GPI_C26 saturated acyl chain is transferred to the sn-2 position_Gup1p
   Hexacosanoyl-CoA + PAS_chr1-3_0161_GPI_G3 => H+ + CoA + PAS_chr1-3_0161_GPI_G4  (endoplasmic reticulum)

3431. PAS_chr1-3_0161_GPI_the lipid moiety is further changed to ceramide consisting of PHS with a hydroxy-C26 fatty acid_Cwh43p_Las21p_Mcd4p_complex
   Ceramide 3 Phytosphingosinen C260OH C44H89NO5 + PAS_chr1-3_0161_GPI_G4 => 1,2-Diacylglycerol, yeast-specific + PAS_chr1-3_0161_GPI_G5  (endoplasmic reticulum)

3432. PAS_chr1-3_0161_GPI_removes a PEtN on the second mannose_Ted1p
   H2O + PAS_chr1-3_0161_GPI_G5 => ethamp + PAS_chr1-3_0161_GPI_G6  (endoplasmic reticulum)

3433. PAS_chr1-3_0209_GPI_the luminal part of the protein is attached to a GPI anchor via a phosphoethanolaminethe luminal part of the protein is attached to a GPI anchor via a phosphoethanolamine_GPIR_complex
   6-O-2-O-((2-aminoethyl)phosphoryl)-alpha-D-mannosyl-(1-2)-{alpha-D-mannosyl-2-O-((2-aminoethyl)phosphoryl)-(1-2)-alpha-D-mannosyl-(1-6)-2-O-((2-aminoethyl)phosphoryl)-alpha-D-mannosyl-(1-4)-alpha-D-glucosaminyl}-O-acyl-1-phosphatidyl-1D-myo-inositol + PAS_chr1-3_0209 => H2O + PAS_chr1-3_0209_GPI_G1  (endoplasmic reticulum)

3434. PAS_chr1-3_0209_GPI_removes the acyl chain from the inositol_Bst1p
   PAS_chr1-3_0209_GPI_G1 => hdca + PAS_chr1-3_0209_GPI_G2  (endoplasmic reticulum)

3435. PAS_chr1-3_0209_GPI_removal of the unsaturated acyl chain at the sn-2 position of diacylglycerol to form lyso-GPI_Per1p
   H2O + PAS_chr1-3_0209_GPI_G2 => ocdcea + PAS_chr1-3_0209_GPI_G3  (endoplasmic reticulum)

3436. PAS_chr1-3_0209_GPI_C26 saturated acyl chain is transferred to the sn-2 position_Gup1p
   Hexacosanoyl-CoA + PAS_chr1-3_0209_GPI_G3 => H+ + CoA + PAS_chr1-3_0209_GPI_G4  (endoplasmic reticulum)

3437. PAS_chr1-3_0209_GPI_the lipid moiety is further changed to ceramide consisting of PHS with a hydroxy-C26 fatty acid_Cwh43p_Las21p_Mcd4p_complex
   Ceramide 3 Phytosphingosinen C260OH C44H89NO5 + PAS_chr1-3_0209_GPI_G4 => 1,2-Diacylglycerol, yeast-specific + PAS_chr1-3_0209_GPI_G5  (endoplasmic reticulum)

3438. PAS_chr1-3_0209_GPI_removes a PEtN on the second mannose_Ted1p
   H2O + PAS_chr1-3_0209_GPI_G5 => ethamp + PAS_chr1-3_0209_GPI_G6  (endoplasmic reticulum)

3439. PAS_chr2-2_0350_GPI_the luminal part of the protein is attached to a GPI anchor via a phosphoethanolaminethe luminal part of the protein is attached to a GPI anchor via a phosphoethanolamine_GPIR_complex
   6-O-2-O-((2-aminoethyl)phosphoryl)-alpha-D-mannosyl-(1-2)-{alpha-D-mannosyl-2-O-((2-aminoethyl)phosphoryl)-(1-2)-alpha-D-mannosyl-(1-6)-2-O-((2-aminoethyl)phosphoryl)-alpha-D-mannosyl-(1-4)-alpha-D-glucosaminyl}-O-acyl-1-phosphatidyl-1D-myo-inositol + PAS_chr2-2_0350 => H2O + PAS_chr2-2_0350_GPI_G1  (endoplasmic reticulum)

3440. PAS_chr2-2_0350_GPI_removes the acyl chain from the inositol_Bst1p
   PAS_chr2-2_0350_GPI_G1 => hdca + PAS_chr2-2_0350_GPI_G2  (endoplasmic reticulum)

3441. PAS_chr2-2_0350_GPI_removal of the unsaturated acyl chain at the sn-2 position of diacylglycerol to form lyso-GPI_Per1p
   H2O + PAS_chr2-2_0350_GPI_G2 => ocdcea + PAS_chr2-2_0350_GPI_G3  (endoplasmic reticulum)

3442. PAS_chr2-2_0350_GPI_C26 saturated acyl chain is transferred to the sn-2 position_Gup1p
   Hexacosanoyl-CoA + PAS_chr2-2_0350_GPI_G3 => H+ + CoA + PAS_chr2-2_0350_GPI_G4  (endoplasmic reticulum)

3443. PAS_chr2-2_0350_GPI_the lipid moiety is further changed to ceramide consisting of PHS with a hydroxy-C26 fatty acid_Cwh43p_Las21p_Mcd4p_complex
   Ceramide 3 Phytosphingosinen C260OH C44H89NO5 + PAS_chr2-2_0350_GPI_G4 => 1,2-Diacylglycerol, yeast-specific + PAS_chr2-2_0350_GPI_G5  (endoplasmic reticulum)

3444. PAS_chr2-2_0350_GPI_removes a PEtN on the second mannose_Ted1p
   H2O + PAS_chr2-2_0350_GPI_G5 => ethamp + PAS_chr2-2_0350_GPI_G6  (endoplasmic reticulum)

3445. PAS_chr4_0261_GPI_the luminal part of the protein is attached to a GPI anchor via a phosphoethanolaminethe luminal part of the protein is attached to a GPI anchor via a phosphoethanolamine_GPIR_complex
   6-O-2-O-((2-aminoethyl)phosphoryl)-alpha-D-mannosyl-(1-2)-{alpha-D-mannosyl-2-O-((2-aminoethyl)phosphoryl)-(1-2)-alpha-D-mannosyl-(1-6)-2-O-((2-aminoethyl)phosphoryl)-alpha-D-mannosyl-(1-4)-alpha-D-glucosaminyl}-O-acyl-1-phosphatidyl-1D-myo-inositol + PAS_chr4_0261 => H2O + PAS_chr4_0261_GPI_G1  (endoplasmic reticulum)

3446. PAS_chr4_0261_GPI_removes the acyl chain from the inositol_Bst1p
   PAS_chr4_0261_GPI_G1 => hdca + PAS_chr4_0261_GPI_G2  (endoplasmic reticulum)

3447. PAS_chr4_0261_GPI_removal of the unsaturated acyl chain at the sn-2 position of diacylglycerol to form lyso-GPI_Per1p
   H2O + PAS_chr4_0261_GPI_G2 => ocdcea + PAS_chr4_0261_GPI_G3  (endoplasmic reticulum)

3448. PAS_chr4_0261_GPI_C26 saturated acyl chain is transferred to the sn-2 position_Gup1p
   Hexacosanoyl-CoA + PAS_chr4_0261_GPI_G3 => H+ + CoA + PAS_chr4_0261_GPI_G4  (endoplasmic reticulum)

3449. PAS_chr4_0261_GPI_the lipid moiety is further changed to ceramide consisting of PHS with a hydroxy-C26 fatty acid_Cwh43p_Las21p_Mcd4p_complex
   Ceramide 3 Phytosphingosinen C260OH C44H89NO5 + PAS_chr4_0261_GPI_G4 => 1,2-Diacylglycerol, yeast-specific + PAS_chr4_0261_GPI_G5  (endoplasmic reticulum)

3450. PAS_chr4_0261_GPI_removes a PEtN on the second mannose_Ted1p
   H2O + PAS_chr4_0261_GPI_G5 => ethamp + PAS_chr4_0261_GPI_G6  (endoplasmic reticulum)

3451. dummyER_DSB_GPI_the luminal part of the protein is attached to a GPI anchor via a phosphoethanolaminethe luminal part of the protein is attached to a GPI anchor via a phosphoethanolamine_GPIR_complex
   0.0086595 6-O-2-O-((2-aminoethyl)phosphoryl)-alpha-D-mannosyl-(1-2)-{alpha-D-mannosyl-2-O-((2-aminoethyl)phosphoryl)-(1-2)-alpha-D-mannosyl-(1-6)-2-O-((2-aminoethyl)phosphoryl)-alpha-D-mannosyl-(1-4)-alpha-D-glucosaminyl}-O-acyl-1-phosphatidyl-1D-myo-inositol + dummyER_DSB => 0.0086595 H2O + dummyER_DSB_GPI_G1  (endoplasmic reticulum)

3452. dummyER_DSB_GPI_removes the acyl chain from the inositol_Bst1p
   dummyER_DSB_GPI_G1 => 0.0086595 hdca + dummyER_DSB_GPI_G2  (endoplasmic reticulum)

3453. dummyER_DSB_GPI_removal of the unsaturated acyl chain at the sn-2 position of diacylglycerol to form lyso-GPI_Per1p
   0.0086595 H2O + dummyER_DSB_GPI_G2 => 0.0086595 ocdcea + dummyER_DSB_GPI_G3  (endoplasmic reticulum)

3454. dummyER_DSB_GPI_C26 saturated acyl chain is transferred to the sn-2 position_Gup1p
   0.0086595 Hexacosanoyl-CoA + dummyER_DSB_GPI_G3 => 0.0086595 H+ + 0.0086595 CoA + dummyER_DSB_GPI_G4  (endoplasmic reticulum)

3455. dummyER_DSB_GPI_the lipid moiety is further changed to ceramide consisting of PHS with a hydroxy-C26 fatty acid_Cwh43p_Las21p_Mcd4p_complex
   0.0086595 Ceramide 3 Phytosphingosinen C260OH C44H89NO5 + dummyER_DSB_GPI_G4 => 0.0086595 1,2-Diacylglycerol, yeast-specific + dummyER_DSB_GPI_G5  (endoplasmic reticulum)

3456. dummyER_DSB_GPI_removes a PEtN on the second mannose_Ted1p
   0.0086595 H2O + dummyER_DSB_GPI_G5 => 0.0086595 ethamp + dummyER_DSB_GPI_G6  (endoplasmic reticulum)

3457. PAS_chr1-1_0459_GPI_removes a PEtN on the second mannose_Ted1p
   H2O + PAS_chr1-1_0459_GPI_G5 => ethamp + PAS_chr1-1_0459_GPI_G6  (endoplasmic reticulum)

3458. Ceramide-1 synthase (24C), endoplasmic reticular
   Sphinganine + Tetracosanoyl-CoA => H+ + CoA + Ceramide-1 (Sphinganine:n-C24:0)  (endoplasmic reticulum)
   Genes: PAS_chr1-1_0358

3459. alkaline ceramidase (ceramide-1), endoplasmic reticulum
   H+ + CoA + Ceramide-1 (Sphinganine:n-C24:0) => Sphinganine + Tetracosanoyl-CoA  (endoplasmic reticulum)
   Genes: PAS_chr2-2_0252

3460. Ceramide-1 synthase (24C), endoplasmic reticular
   Sphinganine + Tetracosanoyl-CoA => H+ + CoA + Ceramide-1 (Sphinganine:n-C24:0)  (endoplasmic reticulum)
   Genes: PAS_chr2-2_0252

3461. 2-deoxyglucose-6-phosphatase
   H2O + 2-Deoxy-D-glucose 6-phosphate => Phosphate + 2-Deoxy-D-glucose  (cytoplasm)
   Genes: PAS_chr2-1_0016

3462. Thioredoxin, nuclear, irreversible
   Reduced thioredoxin + H2O2 => 2 H2O + Oxidized thioredoxin  (nucleus)
   Genes: PAS_chr4_0284

3463. Thioredoxin, nuclear, irreversible
   Reduced thioredoxin + H2O2 => 2 H2O + Oxidized thioredoxin  (nucleus)
   Genes: PAS_chr1-1_0155

3464. 5-Hydroxyindoleacetaldehyde:NAD+ oxidoreductase
   H2O + NAD+ + 5-Hydroxyindoleacetaldehyde => 2 H+ + NADH + 5-Hydroxyindoleacetate  (cytoplasm)
   Genes: PAS_chr1-4_0064

3465. acetyl-CoA C-acetyltransferase, mitochondrial
   CoA + 2-Methylacetoacetyl-CoA => Acetyl-CoA + Propanoyl-CoA  (mitochondrion)
   Genes: PAS_chr1-4_0304

3466. acetylornithine deacetylase
   H2O + N-Acetylornithine => Acetate + Ornithine  (cytoplasm)
   Genes: PAS_chr1-1_0129 Closed in the default model.

3467. acyl-carrier protein synthase
   CoA + Apo-[acyl-carrier-protein] => H+ + Adenosine 3',5'-bisphosphate + acyl carrier protein  (cytoplasm)
   Genes: PAS_chr1-3_0190

3468. ADPribose diphosphatase
   H2O + ADP-ribose => 2 H+ + AMP + alpha-D-Ribose 5-phosphate  (cytoplasm)
   Genes: PAS_chr2-1_0760

3469. alkaline phosphatase
   H2O + Dihydroxyacetone phosphate => Phosphate + Dihydroxyacetone  (vacuole)
   Genes: PAS_chr2-2_0084

3470. cysteine synthase
   O-Acetyl-L-serine + Hydrogen sulfide => H+ + Acetate + L-Cysteine  (mitochondrion)
   Genes: PAS_chr2-1_0862

3471. Cysteinyl-tRNA synthetase
   ATP + L-Cysteine + tRNA(Cys) => Diphosphate + AMP + L-Cysteinyl-tRNA(Cys)  (mitochondrion)

3472. cysteine synthase
   L-Cysteine + [Enzyme]-cysteine => L-Alanine + [Enzyme]-S-sulfanylcysteine  (mitochondrion)
   Genes: PAS_chr3_0037

3473. D-Alanine Oxidase
   Oxygen + H2O + D-Alanine => H2O2 + Ammonium + Pyruvate  (peroxisome)
   Genes: PAS_chr3_0406

3474. diaminohydroxyphosphoribosylaminopryrimidine deaminase (25drapp)
   H2O + H+ + 2,5-Diamino-6-(5'-phosphoribosylamino)-4-pyrimidineone => Ammonium + 5-Amino-6-(5'-phosphoribosylamino)uracil  (cytoplasm)
   Genes: PAS_chr1-3_0239

3475. fatty-acid--CoA ligase (octadecatrienoate)
   ATP + CoA + (9Z,12Z,15Z)-Octadecatrienoic acid => Diphosphate + AMP + (9Z,12Z,15Z)-Octadecatrienoyl-CoA  (cytoplasm)
   Genes: PAS_chr2-1_0785

3476. fatty-acid--CoA ligase (octadecatrienoate)
   ATP + CoA + (9Z,12Z,15Z)-Octadecatrienoic acid => Diphosphate + AMP + (9Z,12Z,15Z)-Octadecatrienoyl-CoA  (cytoplasm)
   Genes: PAS_chr4_0352

3477. fatty-acid--CoA ligase (octadecatrienoate)
   ATP + CoA + (9Z,12Z,15Z)-Octadecatrienoic acid => Diphosphate + AMP + (9Z,12Z,15Z)-Octadecatrienoyl-CoA  (cytoplasm)
   Genes: PAS_chr1-4_0080

3478. L-ascorbate:oxygen oxidoreductase
   4 H+ + Oxygen + 4 Fe2+ => 2 H2O + 4 Fe3+  (cytoplasm)
   Genes: PAS_chr2-1_0787

3479. glutamyl-tRNA(Gln) amidotransferase
   H2O + ATP + L-Glutamine + L-Glutamyl-tRNA(Gln) => H+ + Phosphate + ADP + L-Glutamate + L-Glutaminyl-tRNA(Gln)  (mitochondrion)
   Genes: PAS_chr4_0705

3480. gluconokinase
   ATP + D-gluconate => H+ + ADP + 6-Phospho-D-gluconate  (cytoplasm)
   Genes: PAS_chr1-4_0669

3481. guanylate cyclase
   GTP => Diphosphate + 3',5'-Cyclic GMP  (cytoplasm)
   Genes: PAS_chr4_0356

3482. 3',5'-cyclic-nucleotide phosphodiesterase
   H2O + 3',5'-Cyclic GMP => H+ + GMP  (cytoplasm)
   Genes: PAS_FragB_0008

3483. Leukotriene A-4 hydrolase
   H2O + Leukotriene A4 => Leukotriene B4  (cytoplasm)
   Genes: PAS_chr2-1_0487

3484. Methylamine oxidase
   H2O + Oxygen + Methylamine => Ammonium + H2O2 + Formaldehyde  (cytoplasm)
   Genes: PAS_chr2-1_0307

3485. Methylamine oxidase
   H2O + Oxygen + Methylamine => Ammonium + H2O2 + Formaldehyde  (cytoplasm)
   Genes: PAS_chr4_0621

3486. Methylamine oxidase
   H2O + Oxygen + Methylamine => Ammonium + H2O2 + Formaldehyde  (cytoplasm)
   Genes: PAS_chr1-4_0441

3487. (S)-Methylmalonate semialdehyde:NAD+ oxidoreductase (CoA-propanoylating)
   NAD+ + CoA + (S)-Methylmalonate semialdehyde => CO2 + NADH + Propanoyl-CoA  (mitochondrion)
   Genes: PAS_chr4_0470

3488. NAD diphosphatase
   H2O + NAD+ => 2 H+ + AMP + Nicotinamide D-ribonucleotide  (cytoplasm)
   Genes: PAS_chr1-1_0395

3489. ATPase
   H2O + ATP => H+ + Phosphate + ADP  (cytoplasm)
   Genes: PAS_chr3_0342

3490. ATPase
   H2O + ATP => H+ + Phosphate + ADP  (cytoplasm)
   Genes: PAS_chr1-3_0195

3491. ATPase
   H2O + ATP => H+ + Phosphate + ADP  (cytoplasm)
   Genes: PAS_chr1-1_0002

3492. ATPase
   H2O + ATP => H+ + Phosphate + ADP  (cytoplasm)
   Genes: PAS_chr1-1_0054

3493. ATPase
   H2O + ATP => H+ + Phosphate + ADP  (cytoplasm)
   Genes: PAS_chr1-1_0079

3494. ATPase
   H2O + ATP => H+ + Phosphate + ADP  (cytoplasm)
   Genes: PAS_chr1-1_0114

3495. ATPase
   H2O + ATP => H+ + Phosphate + ADP  (cytoplasm)
   Genes: PAS_chr1-1_0117

3496. ATPase
   H2O + ATP => H+ + Phosphate + ADP  (cytoplasm)
   Genes: PAS_chr1-1_0299

3497. ATPase
   H2O + ATP => H+ + Phosphate + ADP  (cytoplasm)
   Genes: PAS_chr1-1_0428

3498. ATPase
   H2O + ATP => H+ + Phosphate + ADP  (cytoplasm)
   Genes: PAS_chr1-4_0233

3499. ATPase
   H2O + ATP => H+ + Phosphate + ADP  (cytoplasm)
   Genes: PAS_chr1-4_0519

3500. ATPase
   H2O + ATP => H+ + Phosphate + ADP  (cytoplasm)
   Genes: PAS_chr2-1_0011

3501. ATPase
   H2O + ATP => H+ + Phosphate + ADP  (cytoplasm)
   Genes: PAS_chr2-1_0807

3502. ATPase
   H2O + ATP => H+ + Phosphate + ADP  (cytoplasm)
   Genes: PAS_chr2-1_0057

3503. ATPase
   H2O + ATP => H+ + Phosphate + ADP  (cytoplasm)
   Genes: PAS_chr2-1_0813

3504. ATPase
   H2O + ATP => H+ + Phosphate + ADP  (cytoplasm)
   Genes: PAS_chr2-1_0710

3505. ATPase
   H2O + ATP => H+ + Phosphate + ADP  (cytoplasm)
   Genes: PAS_chr2-1_0756

3506. ATPase
   H2O + ATP => H+ + Phosphate + ADP  (cytoplasm)
   Genes: PAS_chr3_0342

3507. ATPase
   H2O + ATP => H+ + Phosphate + ADP  (cytoplasm)
   Genes: PAS_chr3_0731

3508. ATPase
   H2O + ATP => H+ + Phosphate + ADP  (cytoplasm)
   Genes: PAS_chr3_0881

3509. ATPase
   H2O + ATP => H+ + Phosphate + ADP  (cytoplasm)
   Genes: PAS_chr3_0918

3510. ATPase
   H2O + ATP => H+ + Phosphate + ADP  (cytoplasm)
   Genes: PAS_chr3_1006

3511. ATPase
   H2O + ATP => H+ + Phosphate + ADP  (cytoplasm)
   Genes: PAS_chr3_1091

3512. ATPase
   H2O + ATP => H+ + Phosphate + ADP  (cytoplasm)
   Genes: PAS_chr4_0736 and PAS_chr4_0731 and PAS_chr4_0226 and PAS_chr4_0300 and PAS_chr4_0387

3513. ATPase
   H2O + ATP => H+ + Phosphate + ADP  (cytoplasm)
   Genes: PAS_chr4_0419 and PAS_chr4_0732

3514. ATPase
   ATP + H2O => ADP + Phosphate + H+  (endoplasmic reticulum)
   Genes: PAS_chr2-1_0140

3515. ATPase
   ATP + H2O => ADP + Phosphate + H+  (endoplasmic reticulum)
   Genes: PAS_chr3_0230

3516. ATPase
   ATP + H2O => ADP + Phosphate + H+  (endoplasmic reticulum)
   Genes: PAS_chr3_0368

3517. ATPase
   ATP + H2O => ADP + Phosphate + H+  (endoplasmic reticulum)
   Genes: PAS_FragD_0026

3518. ATPase
   ATP + H2O => ADP + Phosphate + H+  (Golgi)
   Genes: PAS_chr1-4_0325

3519. ATPase
   ATP + H2O => ADP + Phosphate + H+  (Golgi)
   Genes: PAS_chr4_0662

3520. ATPase
   H2O + ATP => H+ + Phosphate + ADP  (mitochondrion)
   Genes: PAS_chr3_0365

3521. ATPase
   H2O + ATP => H+ + Phosphate + ADP  (mitochondrion)
   Genes: PAS_chr3_0402

3522. nucleoside-triphosphatase (GTP)
   H2O + GTP => Phosphate + GDP + H+  (vacuole)
   Genes: PAS_chr1-4_0644

3523. nucleoside-triphosphatase (GTP)
   H2O + GTP => Phosphate + GDP + H+  (vacuole)
   Genes: PAS_chr4_0219

3524. Prolyl-tRNA synthetase
   ATP + L-Proline + tRNA(Pro) => Diphosphate + AMP + L-Prolyl-tRNA(Pro)  (mitochondrion)
   Genes: PAS_chr1-1_0391

3525. superoxide dismutase
   2 H+ + 2 Superoxide anion => Oxygen + H2O2  (cytoplasm)
   Genes: PAS_chr4_0786